31753 (SBRG/Pseudomonas_putida_GEMs), a genome-scale metabolic model of an organism or community that the file does not name: subsystems with one or two reactions
The model file names no subsystems; reactions are grouped by the subsystem or pathway that their identifiers have in BiGG, VMH, KEGG or MetaCyc, so a group may be only a fragment of its pathway.

Benzoate degradation
- CoA + 3-Oxoadipyl-CoA => Acetyl-CoA + Succinyl-CoA in the cytosol. 3 oxoadipyl CoA thiolase (EC 2.3.1.16, 2.3.1.174), encoded by 12633_04447.

Cofactor and Prosthetic Group Biosynthesis, Thiamine Metabolism
- 4-Hydroxy-benzyl alcohol + NAD+ <=> 4-Hydroxybenzaldehyde + H+ + NADH in the cytosol. 4 hydroxy benzyl alcohol dehydrogenase, no gene assigned.

Alternate Carbon
- Trans-Aconitate + S-Adenosyl-L-methionine => E-3-carboxy-2-pentenedioate 6-methyl ester + S-Adenosyl-L-homocysteine in the cytosol. Trans aconitate methyltransferase (EC 2.1.1.144), encoded by PP_2545.

Methionine and cysteine metabolism
- S-Adenosyl-L-homocysteine + H2O <=> Adenosine + L-Homocysteine in the cytosol. adenosylhomocysteinase (EC 3.3.1.1), encoded by PP_4976.

Redox Metabolism
- Formaldehyde + H2O + NAD+ => Formate + 2 H+ + NADH in the cytosol. aldehyde dehydrogenase formaldehyde NAD (EC 1.2.1.1), encoded by PP_0328.
- Ethanolamine + Reduced FMN + O2 => Acetaldehyde + FMN + 6 H+ + Nitrite in the cytosol. Nitronate Monooxygenase, encoded by 31800_03036.

Other Amino Acid Metabolism
- Acetamide + H2O => Acetate + Ammonium in the cytosol. amidase (EC 3.5.1.4), encoded by PP_3846.
- Choline + NAD+ => Betaine aldehyde + H+ + NADH in the cytosol. choline dehydrogenase (EC 1.1.99.1), encoded by 31800_02477 or 12633_02849 or 12633_05181.

beta-Alanine metabolism
- L-Carnosine + H2O => Beta-Alanine + L-Histidine in the cytosol. Nalpha beta alanyl L histidine hydrolase IR (EC 3.4.13.3), encoded by PP_3844.
- Beta-Alanine + Pyruvate <=> L-Alanine + Malonate semialdehyde in the cytosol. B alanine pyruvate aminotransferase (EC 2.6.1.18), encoded by PP_0596.

Biomass and maintenance functions
- ATP + H2O => ADP + H+ + Phosphate in the cytosol. ATP maintenance requirement (EC 3.6.1.15, 3.6.1.3, 3.6.1.5), no gene assigned.
- ATP + H2O => ADP + H+ + Phosphate in the cytosol. nucleoside triphosphatase ATP (EC 3.6.1.15), encoded by PP_4903.

Biotin metabolism
- ATP + Biotin + H+ => Biotinyl 5 AMP + Diphosphate in the cytosol. biotin acetyl CoA carboxylase ligase (EC 6.3.4.15), encoded by PP_0437.

ROS Detoxification
- 2 Hydrogen peroxide => 2 H2O + O2 in the cytosol. catalase (EC 1.11.1.6), encoded by PP_0115 or PP_3668.
- 2 H+ + 2 Superoxide anion => Hydrogen peroxide + O2 in the cytosol. superoxide dismutase (EC 1.15.1.1), encoded by 12633_00976 or 12633_04484.

Sulfite metabolism
- Hydrogen cyanide + Thiosulfate => H+ + Sulfite + Thiocyanate in the cytosol. Cyanide sulfurtransferase (EC 2.8.1.1), encoded by PP_0398 or PP_4907.

Pyrimidine metabolism
- CTP + H2O + H+ => Ammonium + UTP in the cytosol. dCTP deaminase (EC 3.5.4.13), encoded by PP_1100.
- DUMP + H+ + 5,10-Methylenetetrahydrofolate + NADPH => DTMP + NADP+ + 5,6,7,8-Tetrahydrofolate in the cytosol. Thymidylate synthase (FAD dependent) (EC 2.1.1.148), encoded by 12633_00300.

Folate biosynthesis
- Dihydroneopterin => 2 Amino 4 hydroxy 6 hydroxymethyl 7 8 dihydropteridine + Glycolaldehyde in the cytosol. dihydroneopterin aldolase (EC 4.1.2.25), encoded by PP_0392.
- 2 Amino 4 hydroxy 6 hydroxymethyl 7 8 dihydropteridine + 4-Aminobenzoate => Dihydropteroate + H2O in the cytosol. dihydropteroate synthase (EC 2.5.1.15), encoded by PP_4717 or 12633_04752.

Fatty acid synthesis
- ATP + CoA + Decanoate (n-C10:0) => AMP + Decanoyl-CoA (n-C10:0CoA) + Diphosphate in the cytosol. fatty acid CoA ligase decanoate (EC 6.2.1.3), encoded by PP_4549 or PP_4550.
- 17 H+ + Isobutyryl-CoA + 6 Malonyl CoA + 12 NADPH => 6 CO2 + 7 CoA + Fatty acid (iso-C16:0) + 5 H2O + 12 NADP+ in the cytosol. B-ketoacyl synthetase (Iso-C16:0) (EC 2.3.1.41), encoded by 31800_03193.

Fatty Acid Degradation
- ATP + CoA + Tetradecanoate (n-C14:0) => AMP + Diphosphate + Tetradecanoyl-CoA (n-C14:0CoA) in the cytosol. fatty acid CoA ligase tetradecanoate (EC 6.2.1.3), encoded by PP_4549 or PP_4550.

Formaldehyde Metabolism
- 2 Formaldehyde + H2O <=> Formate + H+ + Methanol in the cytosol. formaldehyde dismutase (EC 1.2.99.4), encoded by PP_0328.

Methane metabolism
- Formate + NAD+ => CO2 + NADH in the cytosol. formate dehydrogenase (EC 1.2.1.2), encoded by (PP_0489 and PP_0490 and PP_0491 and PP_0492) or 31800_02198 or 31800_02196.

Aromatic Compounds Degradation, Gallic acid Metabolism
- Gallic acid + O2 => 2 H+ + 4-oxalomesaconate (keto form) in the cytosol. Gallic acid dioxygenase, encoded by glllA.
- H2O + 4-Carboxy-2-hydroxyhexa-2,4-dienedioate => 4-oxalcitromalate in the cytosol. 4 oxalmesaconate hydratase (EC 4.2.1.80), encoded by gllB or 12633_02713.

Glycogen and sucrose metabolism
- 4 ADPglucose => 4 ADP + Glycogen 4 units linear glucan + 4 H+ in the cytosol. glycogen synthase ADPGlc 4 units (EC 2.4.1.21), encoded by PP_4050.

Glyoxylate Metabolism
- 2 Glyoxylate + H+ => 2-Hydroxy-3-oxopropanoate + CO2 in the cytosol. glyoxalate carboligase (EC 4.1.1.47), encoded by PP_4297.
- Glyoxylate + H+ + NADH => Glycolate + NAD+ in the cytosol. Glycolate dehydrogenase NAD (EC 1.1.1.26, 1.1.1.29, 1.1.1.79), encoded by PP_0762.

Glycerolipid metabolism
- D-Glyceraldehyde + H2O + NAD+ <=> (R)-Glycerate + 2 H+ + NADH in the cytosol. D Glyceraldehyde dehydrogenase (EC 1.2.1.3), encoded by PP_0545.

Glycine, serine, alanine, and threonine metabolism
- H+ + Hydroxypyruvate + NADH <=> (R)-Glycerate + NAD+ in the cytosol. glycerate dehydrogenase (EC 1.1.1.29), encoded by PP_0762.
- L-Threonine <=> Acetaldehyde + Glycine in the cytosol. Threonine Aldolase (EC 4.1.2.5), encoded by PP_0321.

Glutathione metabolism
- 2 Reduced glutathione + Hydrogen peroxide => Oxidized glutathione + 2 H2O in the cytosol. glutathione peridoxase (EC 1.11.1.9), encoded by PP_1874 or PP_1686 or PP_0777.
- 5-Oxoproline + ATP + 2 H2O => ADP + L-Glutamate + H+ + Phosphate in the cytosol. 5 Oxoproline amidohydrolase ATP hydrolysing ir (EC 3.5.2.9), encoded by oplA and oplB.

Terpenoid backbone biosynthesis
- Hydroxymethylglutaryl CoA => Acetoacetate + Acetyl-CoA in the cytosol. hydroxymethylglutaryl CoA lyase (EC 4.1.3.4), encoded by PP_3540.

Heme Degradation
- 5 H+ + 3 NADPH + 3 O2 + Protoheme => Biliverdin cytosol + Carbon monoxide + Fe2+ + 3 H2O + 3 NADP+ in the cytosol. Heme oxygenase 1 (EC 1.14.99.3), encoded by hemO.

Aromatic Compounds Degradation, Nicotinic acid pathway
- Maleate <=> Fumarate in the cytosol. Maleate cis trans isomerase (EC 5.2.1.1), encoded by nicE.
- 2,5-Dihydroxypyridine + O2 => H+ + N-Formyl maleamic acid in the cytosol. 2 5 dihydroxypyridine dioxygenase (EC 1.13.11.9), encoded by nicX.

Nucleotide Metabolism
- 5-Methylcytosine + H2O + H+ => Ammonium + Thymine in the cytosol. 5 Methylcytosine aminohydrolase (EC 3.5.2.3), encoded by codA.
- ATP + Ammonium + UTP => ADP + CTP + 2 H+ + Phosphate in the cytosol. CTP synthase  NH3 (EC 6.3.4.2), encoded by PP_1610 or 12633_01180.

Inositol Metabolism
- CoA + Malonate semialdehyde + NAD+ => Acetyl-CoA + CO2 + NADH in the cytosol. methylmalonate semialdehyde dehydrogenase malonic semialdehyde (EC 1.2.1.27), encoded by PP_0597.

Transport, periplasmatic
- H+ [compartment p] + Sodium [cytosol] <=> H+ [cytosol] + Sodium [compartment p]. sodium proton antiporter HNA is 11 periplasm, encoded by PP_1587 or PP_4974.
- H+ [compartment p] + Uridine [compartment p] => H+ [cytosol] + Uridine [cytosol]. uridine transport in via proton symport reversible periplasm, no gene assigned. Closed in the default model.

Cofactor biosynthesis: Vitamin B12
- H+ + Precorrin 8 => Hydrogenobyrinate in the cytosol. precorrin 8X methylmutase (EC 5.4.1.2), encoded by PP_4828 or 12633_04950.
- S-Adenosyl-L-methionine + H2O + Precorrin 5 => Acetate + S-Adenosyl-L-homocysteine + H+ + Precorrin 6A in the cytosol. Precorrin 5 Precorrin 6X (EC 2.1.1.152), encoded by PP_3763.

Gluconeogenesis
- H+ + Lipoamide + Pyruvate => S-Acetyldihydrolipoamide + CO2 in the cytosol. pyruvate dehydrogenase lipoamide (EC 1.2.4.1), encoded by 12633_00373.
- S-Acetyldihydrolipoamide + CoA <=> Acetyl-CoA + Dihydrolipoamide in the cytosol. pyruvate dehydrogenase dihydrolipoamide reversible (EC 2.3.1.12), encoded by aceF.

Aromatic Compounds Degradation, Homogentisate pathway
- O2 + L-Phenylalanine + Tetrahydromonapterin => Dihydromonapterin + H2O + L-Tyrosine in the cytosol. L Phenylalanine tetrahydrobiopterinoxygen oxidoreductase Tetrahydromonapterin (EC 1.14.16.1), encoded by phhA and phhB.

Respiration
- ATP + Diphosphate <=> ADP + Inorganic triphosphate in the cytosol. polyphosphate kinase (EC 2.7.4.1), encoded by PP_5217.
- ATP + Phosphate <=> ADP + Diphosphate in the cytosol. polyphosphate kinase (EC 2.7.4.1), encoded by PP_5217.

Inorganic polyphosphates metabolism
- 47 GDP + Polyphosphate 50 => 47 GTP + Inorganic triphosphate in the cytosol. polyphosphate utilization GDP dependent (EC 2.7.4.1), encoded by PP_5217.
- 47 ATP + Inorganic triphosphate <=> 47 ADP + Polyphosphate 50 in the cytosol. polyphosphate kinase PolyP synthesis (EC 2.7.4.1), encoded by PP_5217.

Nucleotides
- ATP + H+ + Sulfate => Adenosine 5'-phosphosulfate + Diphosphate in the cytosol. sulfate adenylyltransferase (EC 2.7.7.4), encoded by (PP_1303 and PP_1304) or 12633_04558.

Cofactor and Prosthetic Group Metabolism
- Hydrogen peroxide + Reduced thioredoxin => 2 H2O + Oxidized thioredoxin in the cytosol. hydrogen peroxide reductase thioredoxin (EC 1.11.1.15, 1.11.1.16), encoded by (PP_1235 and PP_5215) or (PP_1235 and PP_0510) or (PP_1235 and PP_5069).
- 2 S-Adenosyl-L-methionine + Fe-Coproporphyrin III => 2 CO2 + 2 5'-Deoxyadenosine + 4 H+ + 2 L-Methionine + Protoheme in the cytosol. Fe-coproporphyrin III oxidase/dehydrogenase, encoded by 12633_03850.

UREA CYCLE
- H2O + 2 H+ + Urea => CO2 + 2 Ammonium in the cytosol. urease (EC 3.5.1.5), encoded by PP_2843 and PP_2844 and PP_2845 and PP_2842 and PP_2846 and PP_2848 and PP_2849 and PP_2847.

Glutamate metabolism;Nitrogen metabolism
- ATP + L-Glutamate + Ammonium => ADP + L-Glutamine + H+ + Phosphate in the cytosol. Glutamate---ammonia ligase, (EC 6.3.1.2), encoded by PP_5046.

Cofactor and Prosthetic Group Biosynthesis, Pantothenate and CoA Biosynthesis
- ATP + H+ + Pantetheine 4'-phosphate => Dephospho-CoA + Diphosphate in the cytosol. pantetheine-4-phosphate adenylyltransferase (EC 2.7.7.3), encoded by PP_5123.

Purine metabolism (De novo)
- ATP + Glycine + 5-Phospho-beta-D-ribosylamine => ADP + N1-(5-Phospho-D-ribosyl)glycinamide + H+ + Phosphate in the cytosol. Phosphoribosylamine---glycine ligase (EC 6.3.4.13), encoded by PP_4823.

Glutamate metabolism;Glutathione metabolism
- ATP + L-Cysteine + L-Glutamate => ADP + Gamma-L-Glutamyl-L-cysteine + H+ + Phosphate in the cytosol. Glutamate---cysteine ligase (EC 6.3.2.2), encoded by PP_0243.

Cysteine metabolism;Sulfur metabolism
- Acetyl-CoA + L-Serine => O-Acetyl-L-serine + CoA in the cytosol. Serine O-acetyltransferase (EC 2.3.1.30), encoded by PP_0228.

4 hydroxyphenylacetate catabolism
- 5-Carboxymethyl-2-hydroxymuconate => 5-Carboxy-2-oxohept-3-enedioate in the cytosol. 5 carboxymethyl 2 hydroxymuconate delta isomerase (EC 5.3.3.10), encoded by 31800_03747.
- 4-Hydroxyphenylacetate + H+ + NADH + O2 => 3-4-Dihydroxyphenylacetate + H2O + NAD+ in the cytosol. 4 hydroxyphenylacetate 3 monooxygenase nadh (EC 1.14.14.9), encoded by 12633_03061.

Alkaloid biosynthesis II
- Cocaine + H2O => Benzoate + Ecgonine methyl ester + H+ in the endoplasmic reticulum. Carboxylesterase (cocaine) (er) (EC 3.1.1.84), encoded by 31800_04892.

Steroid Metabolism
- Androst-4-ene-3,17-dione + H+ + NADH => NAD+ + Tststerone c in the endoplasmic reticulum. 17-beta-hydroxysteroid dehydrogenase (EC 1.1.1.51), encoded by 31800_02118.
- 5alpha-androstane-3,17-dione + H+ + NADH => Andrstrn c + NAD+ in the endoplasmic reticulum. 3 alpha-hydroxysteroid dehydrogenase (type 3) (EC 1.1.1.50), encoded by 31800_02058.

CoA Catabolism
- H2O + Pantetheine 4'-phosphate => Phosphate + Pantetheine in the cytosol. Phosphatase (pan4p) (EC 3.1.3.-), encoded by 31800_02513.

VITAMIN A METABOLISM
- NADP+ + 9-cis-retinol => H+ + NADPH + Cis-9-retinal in the cytosol. Retinol dehydrogenase (9-cis,NADPH) (EC 1.1.1.-), encoded by 31800_01094 or 31800_03031.

Sphingolipid metabolism
- FAD + Sphinganine => FADH2 + Sphingosine cytosol in the cytosol. Sphinganine oxidoreductase (EC 1.3.99.-), encoded by 31800_02122 or 31800_02125 or 31800_02126 or 31800_02127 or 31800_03033 or 31800_03034 or 31800_03041 or 31800_03042.

Limonene and pinene degradation
- H2O + Trans-2-Methyl-5-isopropylhexa-2,5-dienoyl-CoA => 3-Hydroxy-2,6-dimethyl-5-methylene-heptanoyl-CoA in the mitochondrion. Trans-2-Methyl-5-isopropylhexa-2,5-dienoyl-CoA hydro-lyase (m) (EC 4.2.1.17), encoded by 31800_02054 or 31800_02119 or 31800_03028.

Hyaluronan metabolism
- Hyaluronan biosynthesis, precursor 1 [extracellular space] + UDP-N-acetyl-D-glucosamine [cytosol] + UDP-D-glucuronate [cytosol] => 2 H+ [cytosol] + Hyaluronan [extracellular space] + 2 UDP [cytosol]. Hyaluronan synthase, encoded by 31800_03073.

Arginine and proline metabolism;Urea cycle and metabolism of amino groups
- Carbamoyl phosphate + Ornithine => L-Citrulline + H+ + Phosphate in the cytosol. Ornithine carbamoyltransferase (EC 2.1.3.3), encoded by 12633_04348.

Cellulose Metabolism
- Cellulose (n=4 repeating units) + H2O => 2 Cellobiose in the cytosol. Celluase, encoded by 12633_02139.

Other function
- Choline + FAD => Betaine aldehyde + FADH2 in the cytosol. Choline dehydrogenase  FAD dependent (EC 1.1.99.1), encoded by 12633_05182.

Cofactor biosynthesis: Riboflavin biosynthesis
- Reduced FMN + H+ + NADH + O2 => Dialurate + 5,6-Dimethylbenzimidazole + D-Erythrose 4-phosphate + H2O + NAD+ in the cytosol. 5,6-dimethylbenzimidazole synthase, encoded by 12633_01241.

Cell Wall/Membrane/Envelope Metabolism
- CTP + H+ + Phosphatidic acid => CDP-diacylglycerol + Phosphate in the cytosol. Phosphatidate cytidylyltransferase, encoded by 12633_01167.
- D-Alanyl-D-alanine + ATP + UDP-N-acetyl-alpha-D-muramoyl-L-alanyl-gamma-D-glutamyl-L-lysine => ADP + H+ + Phosphate + UDP-N-acetyl-alpha-D-muramoyl-L-alanyl-gamma-D-glutamyl-L-lysyl-D-alanyl-D-alanine in the cytosol. UDP-N-acetylmuramoyl-tripeptide--D-alanyl-D-alanine ligase, encoded by 12633_04530.

Amino acid metabolism: Lysine biosynthesis
- (2S,4S)-4-Hydroxy-2,3,4,5-tetrahydrodipicolinate + H+ + NADPH => H2O + NADP+ + 2,3,4,5-Tetrahydrodipicolinate in the cytosol. 4-hydroxy-tetrahydrodipicolinate reductase, encoded by 12633_04760.

Energy Production and Conversion
- Glyceraldehyde 3-phosphate + NAD+ + Phosphate => 3-Phospho-D-glyceroyl phosphate + NADH + H+ in the cytosol. Glyceraldehyde-3-phosphate dehydrogenase, encoded by 12633_02502.

GlycolysisGluconeogenesis
- ATP + D-Glucose => ADP + Beta D glucose 6 phosphate + H+ in the cytosol. Glucokinase (EC 2.7.1.2), encoded by 12633_01033.

Nucleotides and nucleic acids
- 2 H2O + O2 + Urate => Allantoin + CO2 + Hydrogen peroxide in the cytosol. Uricase (EC 1.7.3.3), encoded by 12633_03876.

Aminosugars metabolism
- UDP-N-acetyl-D-glucosamine => UDP N acetyl D galactosamine in the cytosol. UDP N acetylglucosamine 4 epimerase (EC 5.1.3.2, 5.1.3.7), encoded by 12633_00546.

Carbohydrate Metabolism
- D-Glucose => Beta-D-Glucose in the cytosol. Alpha-D-Glucose 1-epimerase, encoded by 12633_01041 or 12633_05446.

Alternate Carbon, Butanediol Metabolism
- R Acetoin + CoA + NAD+ => Acetaldehyde + Acetyl-CoA + H+ + NADH in the cytosol. acetoin dehydrogenase, encoded by acoA and acoB and acoC and PP_0556.